Aminobenzoate degradation in Serratia liquefaciens
Subsystem of Serratia_liquefaciens_S45_bc45_testmultiplegenomes (TheMEMOLab/SalmonMicrobialGenomeAtlas_SMGA), a genome-scale metabolic model of Serratia liquefaciens. It holds 3 reactions and 5 genes.
The model file names no subsystems; reactions are grouped by the subsystem or pathway that their identifiers have in BiGG, VMH, KEGG or MetaCyc, so a group may be only a fragment of its pathway.

reaction | equation | compartment | EC | gene rule | PMID
R_rxn02166: 4 Nitrophenyl phosphate phosphohydrolase | H2O + 4-nitrophenyl phosphate(2-) => Phosphate + 4-Nitrophenol | cytosol | 3.1.3.1, 3.1.3.2, 3.1.3.41 | Serratia_liquefaciens_S45_bc45__testmultiplegenomes.RAST.CDS.254 or Serratia_liquefaciens_S45_bc45__testmultiplegenomes.RAST.CDS.255 | -
R_rxn03586: vanillate oxygen oxidoreductase demethylating | H+ + O2 + NADH + Vanillate => H2O + NAD+ + Formaldehyde + 34dhb | cytosol | 1.14.13.82 | Serratia_liquefaciens_S45_bc45__testmultiplegenomes.RAST.CDS.2820 | -
R_rxn03869: Acylamide aminohydrolase | H2O + bzam => Ammonium + Benzoate | cytosol | 3.5.1.4 | Serratia_liquefaciens_S45_bc45__testmultiplegenomes.RAST.CDS.5141 or Serratia_liquefaciens_S45_bc45__testmultiplegenomes.RAST.CDS.975 | -

Genes: Serratia_liquefaciens_S45_bc45__testmultiplegenomes.RAST.CDS.254, Serratia_liquefaciens_S45_bc45__testmultiplegenomes.RAST.CDS.255, Serratia_liquefaciens_S45_bc45__testmultiplegenomes.RAST.CDS.2820, Serratia_liquefaciens_S45_bc45__testmultiplegenomes.RAST.CDS.5141, Serratia_liquefaciens_S45_bc45__testmultiplegenomes.RAST.CDS.975